# Cardiolipin Biosynthesis CL(15:0/i-16:0/18:0/18:0) (SMP0205156)

Organism: Homo sapiens
Category: Metabolite Pathway / Metabolic

## Reactions among these elements
1. Dihydroxyacetone phosphate + NADH => Glycerol 3-phosphate + NAD; catalysed by Glycerol-3-phosphate dehydrogenase [NAD(+)], cytoplasmic (GPD1)
2. Pentadecanoyl-CoA + Glycerol 3-phosphate => Coenzyme A + LysoPA(15:0/0:0); catalysed by Glycerol-3-phosphate acyltransferase (GPAM), glycerol-3-phosphate acyltransferase

## Proteins
Glycerol-3-phosphate dehydrogenase [NAD(+)], cytoplasmic (GPD1, P21695); 1-Acyl-sn-glycerol-3-phosphate acyltransferase epsilon (AGPAT5, Q9NUQ2); Phosphatidate cytidylyltransferase 2 (CDS2, O95674); CDP-diacylglycerol--glycerol-3-phosphate 3-phosphatidyltransferase, mitochondrial (PGS1, Q32NB8); Phosphatidylglycerophosphatase and protein-tyrosine phosphatase 1 (PTPMT1, Q8WUK0); Cardiolipin synthase (CRLS1, Q9UJA2); Glycerol-3-phosphate acyltransferase

## Genes in the diagram
GPAM

## Metabolites
CDP-DG(18:0/18:0); Coenzyme A; Cytidine monophosphate; Cytidine triphosphate; Dihydroxyacetone phosphate; Glycerol 3-phosphate; Hydrogen Ion; Isohexadecanoyl-CoA; LysoPA(15:0/0:0); NAD; NADH; Pentadecanoyl-CoA; PG(16:0/16:0); Phosphate; Pyrophosphate; Water

## Summary
Cardiolipin (CL) is an important component of the inner mitochondrial membrane where it constitutes about 20% of the total lipid composition. It is essential for the optimal function of numerous enzymes that are involved in mitochondrial energy metabolism (Wikipedia). Cardiolipin biosynthesis occurs mainly in the mitochondria, but there also exists an alternative synthesis route for CDP-diacylglycerol that takes place in the endoplasmic reticulum. This second route may supplement this pathway. All membrane-localized enzymes are coloured dark green in the image. First, dihydroxyacetone phosphate (or glycerone phosphate) from glycolysis is used by the cytosolic enzyme glycerol-3-phosphate dehydrogenase [NAD(+)] to synthesize sn-glycerol 3-phosphate. Second, the mitochondrial outer membrane enzyme glycerol-3-phosphate acyltransferase esterifies an acyl-group to the sn-1 position of sn-glycerol 3-phosphate to form 1-acyl-sn-glycerol 3-phosphate (lysophosphatidic acid or LPA). Third, the enzyme 1-acyl-sn-glycerol-3-phosphate acyltransferase converts LPA into phosphatidic acid (PA or 1,2-diacyl-sn-glycerol 3-phosphate) by esterifying an acyl-group to the sn-2 position of the glycerol backbone. PA is then transferred to the inner mitochondrial membrane to continue cardiolipin synthesis. Fourth, magnesium-dependent phosphatidate cytidylyltransferase catalyzes the conversion of PA into CDP-diacylglycerol. Fifth, CDP-diacylglycerol--glycerol-3-phosphate 3-phosphatidyltransferase synthesizes phosphatidylglycerophosphate (PGP). Sixth, phosphatidylglycerophosphatase and protein-tyrosine phosphatase dephosphorylates PGP to form phosphatidylglycerol (PG). Last, cardiolipin synthase catalyzes the synthesis of cardiolipin by transferring a phosphatidyl group from a second CDP-diacylglycerol to PG. It requires a divalent metal cation cofactor.

## References
PMID 16678169, PMID 21173190, PMID 22409430, PMID 18238778, PMID 24549054, PMID 7772607, PMID 14702039, PMID 17974005